# Biosynthesis of cofactors - Streptococcus pyogenes MGAS5005 (serotype M1)
KEGG pathway spz01240
Organism: Streptococcus pyogenes MGAS5005 (serotype M1) (Prokaryotes > Bacteria > Bacilli > Streptococcus)
Derived from the reference map by orthology, which does not show that the pathway is active here.
Class: Pathway map

Coenzyme A biosynthesis, pantothenate => CoA (module M00120, complete in this genome)
1) Pantothenate => D-4'-Phosphopantothenate. ATP + Pantothenate <=> ADP + D-4'-Phosphopantothenate (R03018, EC 2.7.1.33). Catalysed by type I pantothenate kinase: coaA (M5005_Spy0945).
2) D-4'-Phosphopantothenate => (R)-4'-Phosphopantothenoyl-L-cysteine. CTP + D-4'-Phosphopantothenate + L-Cysteine <=> CMP + Diphosphate + (R)-4'-Phosphopantothenoyl-L-cysteine (R04231, EC 6.3.2.5). Catalysed by phosphopantothenate---cysteine ligase (CTP): dpfB (M5005_Spy0935).
3) (R)-4'-Phosphopantothenoyl-L-cysteine => Pantetheine 4'-phosphate. (R)-4'-Phosphopantothenoyl-L-cysteine <=> Pantetheine 4'-phosphate + CO2 (R03269, EC 4.1.1.36). Catalysed by phosphopantothenoylcysteine decarboxylase: dfp (M5005_Spy0936).
4) Pantetheine 4'-phosphate => Dephospho-CoA. ATP + Pantetheine 4'-phosphate <=> Diphosphate + Dephospho-CoA (R03035, EC 2.7.7.3). Catalysed by pantetheine-phosphate adenylyltransferase: M5005_Spy1267.
5) Dephospho-CoA => CoA. ATP + Dephospho-CoA <=> ADP + CoA (R00130, EC 2.7.1.24). Catalysed by dephospho-CoA kinase: M5005_Spy0409.

C1-unit interconversion, prokaryotes (module M00140, complete in this genome)
1) Tetrahydrofolate => 5,10-Methylenetetrahydrofolate. 5,10-Methylenetetrahydrofolate + Glycine + H2O <=> Tetrahydrofolate + L-Serine (R00945, EC 2.1.2.1). Catalysed by glycine hydroxymethyltransferase: glyA (M5005_Spy0867).
2) 5,10-Methylenetetrahydrofolate <=> 5,10-Methenyltetrahydrofolate. 5,10-Methylenetetrahydrofolate + NADP+ <=> 5,10-Methenyltetrahydrofolate + NADPH (R01220, EC 1.5.1.5). Catalysed by methylenetetrahydrofolate dehydrogenase (NADP+) / methenyltetrahydrofolate cyclohydrolase: folD (M5005_Spy1234).
3) 5,10-Methenyltetrahydrofolate <=> 10-Formyltetrahydrofolate. 5,10-Methenyltetrahydrofolate + H2O <=> 10-Formyltetrahydrofolate + H+ (R01655, EC 3.5.4.9). Catalysed by methylenetetrahydrofolate dehydrogenase (NADP+) / methenyltetrahydrofolate cyclohydrolase: folD; methenyltetrahydrofolate cyclohydrolase: M5005_Spy1773.
4) 10-Formyltetrahydrofolate => Tetrahydrofolate. Tetrahydrofolate + Formate + ATP <=> ADP + Orthophosphate + 10-Formyltetrahydrofolate (R00943, EC 6.3.4.3). Catalysed by formate--tetrahydrofolate ligase: fhs.1 (M5005_Spy0927), fhs.2 (M5005_Spy1774).

De novo pyrimidine biosynthesis, glutamine (+ PRPP) => UMP (module M00051, partly present)
1) L-Glutamine => Carbamoyl phosphate. 2 ATP + L-Glutamine + HCO3- + H2O <=> 2 ADP + Orthophosphate + L-Glutamate + Carbamoyl phosphate (R00575, EC 6.3.5.5). Catalysed by carbamoyl-phosphate synthase large subunit: carB (M5005_Spy0643); carbamoyl-phosphate synthase small subunit: carA (M5005_Spy0642).
2) Carbamoyl phosphate => N-Carbamoyl-L-aspartate. Carbamoyl phosphate + L-Aspartate <=> Orthophosphate + N-Carbamoyl-L-aspartate (R01397, EC 2.1.3.2). Catalysed by aspartate carbamoyltransferase catalytic subunit: pyrB (M5005_Spy0641).
3) N-Carbamoyl-L-aspartate => (S)-Dihydroorotate. (S)-Dihydroorotate + H2O <=> N-Carbamoyl-L-aspartate (R01993, EC 3.5.2.3). Catalysed by dihydroorotase: pyrC (M5005_Spy0709).
4) (S)-Dihydroorotate => Orotate. (S)-Dihydroorotate + Fumarate <=> Orotate + Succinate (R01867, EC 1.3.98.1). Catalysed by dihydroorotate dehydrogenase (fumarate): pyrD (M5005_Spy1165).
5) Orotate + 5-Phospho-alpha-D-ribose 1-diphosphate => Orotidine 5'-phosphate. Orotidine 5'-phosphate + Diphosphate <=> Orotate + 5-Phospho-alpha-D-ribose 1-diphosphate (R01870, EC 2.4.2.10). Catalysed by orotate phosphoribosyltransferase: pyrE (M5005_Spy0704).
6) Orotidine 5'-phosphate => UMP. Orotidine 5'-phosphate <=> UMP + CO2 (R00965, EC 4.1.1.23). Catalysed by orotidine-5'-phosphate decarboxylase: pyrF (M5005_Spy0703).

Pimeloyl-ACP biosynthesis, BioC-BioH pathway, malonyl-ACP => pimeloyl-ACP (module M00572, partly present)
1) Malonyl-[acyl-carrier protein] => Malonyl-[acp] methyl ester. Reaction R09543. No gene is listed for this step.
2) Malonyl-[acp] methyl ester => 3-Ketoglutaryl-[acp] methyl ester. Malonyl-[acp] methyl ester + Malonyl-[acyl-carrier protein] <=> 3-Ketoglutaryl-[acp] methyl ester + CO2 + Acyl-carrier protein (R10115, EC 2.3.1.179). Catalysed by 3-oxoacyl-[acyl-carrier-protein] synthase II: fabF (M5005_Spy1489).
3) 3-Ketoglutaryl-[acp] methyl ester => 3-Hydroxyglutaryl-[acp] methyl ester. 3-Ketoglutaryl-[acp] methyl ester + NADPH + H+ <=> 3-Hydroxyglutaryl-[acp] methyl ester + NADP+ (R10116, EC 1.1.1.100). Catalysed by 3-oxoacyl-[acyl-carrier protein] reductase: M5005_Spy0359, M5005_Spy1490.
4) 3-Hydroxyglutaryl-[acp] methyl ester => Enoylglutaryl-[acp] methyl ester. 3-Hydroxyglutaryl-[acp] methyl ester <=> Enoylglutaryl-[acp] methyl ester + H2O (R10117, EC 4.2.1.59). Catalysed by 3-hydroxyacyl-[acyl-carrier-protein] dehydratase: fabZ (M5005_Spy1487).
5) Enoylglutaryl-[acp] methyl ester => Glutaryl-[acp] methyl ester. Reaction R10118. No gene is listed for this step.
6) Glutaryl-[acp] methyl ester => 3-Ketopimeloyl-[acp] methyl ester. Glutaryl-[acp] methyl ester + Malonyl-[acyl-carrier protein] <=> 3-Ketopimeloyl-[acp] methyl ester + CO2 + Acyl-carrier protein (R10119, EC 2.3.1.179). Catalysed by 3-oxoacyl-[acyl-carrier-protein] synthase II: fabF.
7) 3-Ketopimeloyl-[acp] methyl ester => 3-Hydroxypimeloyl-[acp] methyl ester. 3-Ketopimeloyl-[acp] methyl ester + NADPH + H+ <=> 3-Hydroxypimeloyl-[acp] methyl ester + NADP+ (R10120, EC 1.1.1.100). Catalysed by 3-oxoacyl-[acyl-carrier protein] reductase: M5005_Spy0359, M5005_Spy1490.
8) 3-Hydroxypimeloyl-[acp] methyl ester => Enoylpimeloyl-[acp] methyl ester. 3-Hydroxypimeloyl-[acp] methyl ester <=> Enoylpimeloyl-[acp] methyl ester + H2O (R10121, EC 4.2.1.59). Catalysed by 3-hydroxyacyl-[acyl-carrier-protein] dehydratase: fabZ.
9) Enoylpimeloyl-[acp] methyl ester => Pimeloyl-[acyl-carrier protein] methyl ester. Reaction R10122. No gene is listed for this step.
10) Pimeloyl-[acyl-carrier protein] methyl ester => Pimeloyl-[acyl-carrier protein]. Reaction R09725. No gene is listed for this step.

Adenine ribonucleotide biosynthesis, IMP => ADP,ATP (module M00049, partly present)
1) IMP => N6-(1,2-Dicarboxyethyl)-AMP. GTP + IMP + L-Aspartate <=> GDP + Orthophosphate + N6-(1,2-Dicarboxyethyl)-AMP (R01135, EC 6.3.4.4). Catalysed by adenylosuccinate synthase: purA (M5005_Spy0136).
2) N6-(1,2-Dicarboxyethyl)-AMP => AMP. N6-(1,2-Dicarboxyethyl)-AMP <=> Fumarate + AMP (R01083, EC 4.3.2.2). Catalysed by adenylosuccinate lyase: purB (M5005_Spy0033).
3) AMP => ADP. ATP + AMP <=> 2 ADP (R00127, EC 2.7.4.3). Catalysed by adenylate kinase: adk (M5005_Spy0065).
4) ADP => ATP. Reaction R00331. No gene is listed for this step.

Pyrimidine ribonucleotide biosynthesis, UMP => UDP/UTP,CDP/CTP (module M00052, partly present)
1) UMP <=> UDP. ATP + UMP <=> ADP + UDP (R00158, EC 2.7.4.22). Catalysed by uridylate kinase: pyrH (M5005_Spy0377).
2) UDP <=> UTP. Reaction R00156. No gene is listed for this step.
3) UTP => CTP. ATP + UTP + Ammonia <=> ADP + Orthophosphate + CTP (R00571, EC 6.3.4.2). Catalysed by CTP synthase: pyrG (M5005_Spy1610). Alternatively: ATP + UTP + L-Glutamine + H2O <=> ADP + Orthophosphate + CTP + L-Glutamate (R00573, EC 6.3.4.2). Catalysed by CTP synthase: pyrG.
4) CTP <=> CDP. Reaction R00570. No gene is listed for this step.

NAD biosynthesis, aspartate => quinolinate => NAD (module M00115, partly present)
1) L-Aspartate => Iminoaspartate. Reaction R00481 or R07410 or R07407. No gene is listed for this step.
2) Iminoaspartate => Quinolinate. Reaction R04292. No gene is listed for this step.
3) Quinolinate => Nicotinate D-ribonucleotide. Nicotinate D-ribonucleotide + Diphosphate + CO2 <=> Quinolinate + 5-Phospho-alpha-D-ribose 1-diphosphate (R03348, EC 2.4.2.19). Catalysed by nicotinate-nucleotide pyrophosphorylase (carboxylating): nadC (M5005_Spy0170).
4) Nicotinate D-ribonucleotide => Deamino-NAD+. ATP + Nicotinate D-ribonucleotide <=> Diphosphate + Deamino-NAD+ (R03005, EC 2.7.7.18). Catalysed by nicotinate-nucleotide adenylyltransferase: nadD (M5005_Spy0263).
5) Deamino-NAD+ => NAD+. ATP + Deamino-NAD+ + Ammonia <=> AMP + Diphosphate + NAD+ (R00189, EC 6.3.1.5). Catalysed by NAD+ synthase: M5005_Spy1357.

Further reactions
* L-Glutamate => L-Glutamyl-tRNA(Glu). tRNA(Glu) + L-Glutamate + ATP <=> L-Glutamyl-tRNA(Glu) + Diphosphate + AMP (R05578, EC 6.1.1.24). Catalysed by nondiscriminating glutamyl-tRNA synthetase: gltX (M5005_Spy0203).
* 5-Amino-6-(5'-phospho-D-ribitylamino)uracil => 5-Amino-6-(1-D-ribitylamino)uracil. 5-Amino-6-(5'-phospho-D-ribitylamino)uracil + H2O <=> 5-Amino-6-(1-D-ribitylamino)uracil + Orthophosphate (R07280, EC 3.1.3.104). Catalysed by 5-amino-6-(5-phospho-D-ribitylamino)uracil phosphatase: M5005_Spy1478.
* Riboflavin => FMN. ATP + Riboflavin <=> ADP + FMN (R00549, EC 2.7.1.26). Catalysed by riboflavin kinase / FMN adenylyltransferase: mreA (M5005_Spy0960).
* FMN => FAD. ATP + FMN <=> Diphosphate + FAD (R00161, EC 2.7.7.2). Catalysed by riboflavin kinase / FMN adenylyltransferase: mreA.
* Adenylyl-[sulfur-carrier protein] => Thiocarboxy-[sulfur-carrier protein]. [Enzyme]-S-sulfanylcysteine + Adenylyl-[sulfur-carrier protein] + Reduced acceptor <=> AMP + Thiocarboxy-[sulfur-carrier protein] + [Enzyme]-cysteine + Acceptor (R07461, EC 2.8.1.4). Catalysed by tRNA uracil 4-sulfurtransferase: thiI (M5005_Spy0631).
* D-Fructose 6-phosphate => D-Mannose 6-phosphate. D-Mannose 6-phosphate <=> D-Fructose 6-phosphate (R00772, EC 5.3.1.8). Catalysed by mannose-6-phosphate isomerase: pmi (M5005_Spy1538).
* 7,8-Dihydroneopterin => 6-(Hydroxymethyl)-7,8-dihydropterin. 7,8-Dihydroneopterin <=> Glycolaldehyde + 6-(Hydroxymethyl)-7,8-dihydropterin (R03504, EC 4.1.2.25). Catalysed by 7,8-dihydroneopterin aldolase/epimerase/oxygenase: folQ (M5005_Spy0823).
* 6-(Hydroxymethyl)-7,8-dihydropterin => Dihydropteroate. 6-(Hydroxymethyl)-7,8-dihydropterin + 4-Aminobenzoate <=> Dihydropteroate + H2O (R03066, EC 2.5.1.15). Catalysed by dihydropteroate synthase: folP (M5005_Spy0822).
* 6-Hydroxymethyl-7,8-dihydropterin diphosphate => Dihydropteroate. 6-Hydroxymethyl-7,8-dihydropterin diphosphate + 4-Aminobenzoate <=> Diphosphate + Dihydropteroate (R03067, EC 2.5.1.15). Catalysed by dihydropteroate synthase: folP.
* Dihydropteroate => Dihydrofolate. ATP + Dihydropteroate + L-Glutamate <=> ADP + Orthophosphate + Dihydrofolate (R02237, EC 6.3.2.12, 6.3.2.17). Catalysed by dihydrofolate synthase / folylpolyglutamate synthase: folC.2 (M5005_Spy0628), folC.1 (M5005_Spy0820).
* Dihydrofolate <=> Tetrahydrofolate. Tetrahydrofolate + NAD+ <=> Dihydrofolate + NADH + H+ (R00936, EC 1.5.1.3). Catalysed by dihydrofolate reductase: dyr (M5005_Spy0689).
* Dihydrofolate <=> Tetrahydrofolate. Tetrahydrofolate + NADP+ <=> Dihydrofolate + NADPH + H+ (R00939, EC 1.5.1.3). Catalysed by dihydrofolate reductase: dyr.
* D-Glucose 1-phosphate => UDP-glucose. UTP + D-Glucose 1-phosphate <=> Diphosphate + UDP-glucose (R00289, EC 2.7.7.9). Catalysed by UTP--glucose-1-phosphate uridylyltransferase: hasC.2 (M5005_Spy0192), hasC (M5005_Spy1853).
* UDP-glucose => UDP-glucuronate. UDP-glucose + H2O + 2 NAD+ <=> UDP-glucuronate + 2 NADH + 2 H+ (R00286, EC 1.1.1.22). Catalysed by UDPglucose 6-dehydrogenase: M5005_Spy0449, hasB (M5005_Spy1852).
* 2-Dehydropantoate => (R)-Pantoate. (R)-Pantoate + NADP+ <=> 2-Dehydropantoate + NADPH + H+ (R02472, EC 1.1.1.169). Catalysed by 2-dehydropantoate 2-reductase: apbA (M5005_Spy0659).
* Thiamine => Thiamin diphosphate. ATP + Thiamine <=> AMP + Thiamin diphosphate (R00619, EC 2.7.6.2). Catalysed by thiamine pyrophosphokinase: M5005_Spy0225.
* Coenzyme F420-0 => Coenzyme F420-1. Coenzyme F420-0 + GTP + L-Glutamate <=> Coenzyme F420-1 + GDP + Orthophosphate (R09399, EC 6.3.2.31). Catalysed by coenzyme F420-0:L-glutamate ligase / coenzyme F420-1:gamma-L-glutamate ligase: M5005_Spy0443.
* Coenzyme F420-1 => Coenzyme F420. Coenzyme F420-1 + GTP + L-Glutamate <=> Coenzyme F420 + GDP + Orthophosphate (R09400, EC 6.3.2.34). Catalysed by coenzyme F420-0:L-glutamate ligase / coenzyme F420-1:gamma-L-glutamate ligase: M5005_Spy0443.
* L-Valine <=> 3-Methyl-2-oxobutanoic acid. L-Valine + 2-Oxoglutarate <=> 3-Methyl-2-oxobutanoic acid + L-Glutamate (R01214, EC 2.6.1.42). Catalysed by branched-chain amino acid aminotransferase: bcaT (M5005_Spy0713).
* Dihydrolipoylprotein => Enzyme N6-(dihydrolipoyl)lysine. Dihydrolipoylprotein + Lipoyl-carrier protein E2 <=> Glycine cleavage system H + Enzyme N6-(dihydrolipoyl)lysine (R12432, EC 2.3.1.204). Catalysed by lipoyl-[GcvH]:protein N-lipoyltransferase: M5005_Spy0934.
* Chorismate => 4-Amino-4-deoxychorismate. Chorismate + L-Glutamine <=> 4-Amino-4-deoxychorismate + L-Glutamate (R01716, EC 2.6.1.85). Catalysed by para-aminobenzoate synthetase / 4-amino-4-deoxychorismate lyase: M5005_Spy1697.
* 4-Amino-4-deoxychorismate => 4-Aminobenzoate. 4-Amino-4-deoxychorismate <=> 4-Aminobenzoate + Pyruvate (R05553, EC 4.1.3.38). Catalysed by para-aminobenzoate synthetase / 4-amino-4-deoxychorismate lyase: M5005_Spy1697.
* GTP => 7,8-Dihydroneopterin 3'-triphosphate. GTP + H2O <=> 7,8-Dihydroneopterin 3'-triphosphate + Formate (R00424, EC 3.5.4.16). Catalysed by GTP cyclohydrolase IA: folE (M5005_Spy0821).
* NAD+ => NADP+. ATP + NAD+ <=> ADP + NADP+ (R00104, EC 2.7.1.23). Catalysed by NAD+ kinase: M5005_Spy0848.
* Dihydrofolate <=> Folate. Dihydrofolate + NAD+ <=> Folate + NADH + H+ (R02235, EC 1.5.1.3). Catalysed by dihydrofolate reductase: dyr.
* Folate => Tetrahydrofolate. Tetrahydrofolate + 2 NAD+ <=> Folate + 2 NADH + 2 H+ (R00937, EC 1.5.1.3). Catalysed by dihydrofolate reductase: dyr.
* Tetrahydrofolate <=> THF-L-glutamate. ATP + Tetrahydrofolate + L-Glutamate <=> ADP + Orthophosphate + THF-L-glutamate (R00942, EC 6.3.2.17). Catalysed by dihydrofolate synthase / folylpolyglutamate synthase: folC.2, folC.1.
* Folate => Tetrahydrofolate. Tetrahydrofolate + 2 NADP+ <=> Folate + 2 NADPH + 2 H+ (R00940, EC 1.5.1.3). Catalysed by dihydrofolate reductase: dyr.
* Dihydrofolate <=> Folate. Dihydrofolate + NADP+ <=> Folate + NADPH + H+ (R02236, EC 1.5.1.3). Catalysed by dihydrofolate reductase: dyr.
* Enzyme N6-(dihydrolipoyl)lysine <=> Enzyme N6-(lipoyl)lysine. Enzyme N6-(dihydrolipoyl)lysine + NAD+ <=> Enzyme N6-(lipoyl)lysine + NADH + H+ (R07618, EC 1.8.1.4). Catalysed by dihydrolipoyl dehydrogenase: acoL (M5005_Spy0755).
* Pyridoxal <=> Pyridoxal phosphate. ATP + Pyridoxal <=> ADP + Pyridoxal phosphate (R00174, EC 2.7.1.35). Catalysed by pyridoxine kinase: M5005_Spy0923, thiD (M5005_Spy1616).
* L-Methionine => S-Adenosyl-L-methionine. Orthophosphate + Diphosphate + S-Adenosyl-L-methionine <=> ATP + L-Methionine + H2O (R00177, EC 2.5.1.6). Catalysed by S-adenosylmethionine synthetase: metK1 (M5005_Spy0445), metK2 (M5005_Spy1108).
* Nicotinate => Nicotinate D-ribonucleotide. Nicotinate D-ribonucleotide + Diphosphate + ADP + Orthophosphate <=> Nicotinate + 5-Phospho-alpha-D-ribose 1-diphosphate + ATP + H2O + H+ (R01724, EC 6.3.4.21). Catalysed by nicotinate phosphoribosyltransferase: nadE (M5005_Spy1358).
* Pyridoxine <=> Pyridoxine phosphate. ATP + Pyridoxine <=> ADP + Pyridoxine phosphate (R01909, EC 2.7.1.35). Catalysed by pyridoxine kinase: M5005_Spy0923, thiD.
* L-Cysteine => [Enzyme]-S-sulfanylcysteine. [Enzyme]-cysteine + L-Cysteine <=> [Enzyme]-S-sulfanylcysteine + L-Alanine (R07460, EC 2.8.1.7). Catalysed by cysteine desulfurase: nifS1 (M5005_Spy0630), nifS2 (M5005_Spy0844).
* Octanoic acid => [Lipoyl-carrier protein E2]-N6-octanoyl-L-lysine. ATP + Octanoic acid + Lipoyl-carrier protein E2 <=> [Lipoyl-carrier protein E2]-N6-octanoyl-L-lysine + AMP + Diphosphate (R12429, EC 6.3.1.20). Catalysed by lipoate---protein ligase: lplB (M5005_Spy0758), lplA (M5005_Spy0928).
* 7,8-Dihydrobiopterin => Tetrahydrobiopterin. Tetrahydrobiopterin + NADP+ <=> 7,8-Dihydrobiopterin + NADPH + H+ (R11765, EC 1.5.1.3). Catalysed by dihydrofolate reductase: dyr.
* THF-polyglutamate <=> THF-polyglutamate. ATP + THF-polyglutamate(n) + L-Glutamate <=> ADP + Orthophosphate + THF-polyglutamate(n+1) (R04241, EC 6.3.2.17). Catalysed by dihydrofolate synthase / folylpolyglutamate synthase: folC.2, folC.1.

Other genes on the map
* folK (M5005_Spy0824): 2-amino-4-hydroxy-6-hydroxymethyldihydropteridine pyrophosphokinase [K00950; EC 2.7.6.3]

Modules complete in this genome
* C1-unit interconversion, prokaryotes (M00140)
* Coenzyme A biosynthesis, pantothenate => CoA (M00120)
